De Novo Triacylglycerol Biosynthesis TG(19:0/i-21:0/10:0) (PW161306)

Organism: Bos taurus
Category: Metabolic
Propagated by homology from PW034416

Summary
A triglyceride (TG, triacylglycerol, TAG, or triacylglyceride) is an ester derived from glycerol and three fatty acids. Triglycerides are the main constituents of body fat in humans and other animals, as well as vegetable fat. They are also present in the blood to enable the bidirectional transference of adipose fat and blood glucose from the liver, and are a major component of human skin oils. (Wikipedia) De novo biosynthesis of triglycerides is also known as the phosphatidic acid pathway, and it is mainly associated with the liver and adipose tissue. All membrane-localized enzymes are coloured dark green in the image. First, dihydroxyacetone phosphate (or glycerone phosphate) from glycolysis is used by the cytosolic enzyme glycerol-3-phosphate dehydrogenase [NAD(+)] to synthesize sn-glycerol 3-phosphate. Second, the mitochondrial outer membrane enzyme glycerol-3-phosphate acyltransferase esterifies an acyl-group to the sn-1 position of sn-glycerol 3-phosphate to form 1-acyl-sn-glycerol 3-phosphate (lysophosphatidic acid or LPA). The next three steps are localized to the endoplasmic reticulum membrane. The enzyme 1-acyl-sn-glycerol-3-phosphate acyltransferase converts LPA into phosphatidic acid (1,2-diacyl-sn-glycerol 3-phosphate) by esterifying an acyl-group to the sn-2 position of the glycerol backbone. Next, magnesium-dependent phosphatidate phosphatase catalyzes the conversion of phosphatidic acid into diacylglycerol. Last, the enzyme diacylglycerol O-acyltransferase synthesizes triacylglycerol from diacylglycerol and a fatty acyl-CoA.

Proteins
Glycerol-3-phosphate dehydrogenase [NAD(+)], cytoplasmic (GPD1, Q5EA88)

Metabolites
Coenzyme A; Decanoyl-CoA; DG(19:0/i-21:0/0:0); Dihydroxyacetone phosphate; Glycerol 3-phosphate; Hydrogen Ion; Isoheneicosanoyl-CoA; LysoPA(19:0/0:0); NAD; NADH; Nonadecanoyl-CoA; PA(19:0/i-21:0); Phosphate; TG(19:0/i-21:0/10:0); Water

Reactions among these elements
1. Dihydroxyacetone phosphate + NADH => Glycerol 3-phosphate + NAD; catalyst: Glycerol-3-phosphate dehydrogenase [NAD(+)], cytoplasmic (GPD1)
2. Nonadecanoyl-CoA + Glycerol 3-phosphate => Coenzyme A + LysoPA(19:0/0:0); catalyst: Glycerol-3-phosphate acyltransferase (GNPAT), glycerol-3-phosphate acyltransferase
3. LysoPA(19:0/0:0) + Isoheneicosanoyl-CoA => Coenzyme A + PA(19:0/i-21:0); catalyst: 1-Acyl-sn-glycerol-3-phosphate acyltransferase (AGPAT1)
4. PA(19:0/i-21:0) + Water => DG(19:0/i-21:0/0:0) + Phosphate; catalyst: Phosphatidate phosphatase
5. DG(19:0/i-21:0/0:0) + Decanoyl-CoA => TG(19:0/i-21:0/10:0) + Coenzyme A; catalyst: Diacylglycerol O-acyltransferase